One subsystem of Mergem of  translated to metanetx (mergem v1.1.0) (natJimenez/eukaryo_methods), a genome-scale metabolic model of an organism or community that the file does not name: 5 reactions and 37 genes.

- a [glycerolipid]-(4Z,7Z,10Z,13Z,16Z,19Z)-docosahexaenoate + H2O => (4Z,7Z,10Z,13Z,16Z,19Z)-docosahexaenoate + a glycerolipid + H+ in the cytosol. phospholipase A2, encoded by gp_EGW__ZERO____FIVE____THREE____ONE____FIVE______FOUR____SIX______ONE__ or gp_EGV__NINE____SIX____EIGHT____FIVE____FIVE______FOUR____SIX______ONE__ or gp_EGW__ZERO____FIVE____NINE____EIGHT____SEVEN______FOUR____SIX______ONE__ or gp_EGW__ZERO____SEVEN____ONE____ONE____SIX______FOUR____SIX______ONE__ or gp_EGW__ZERO____FIVE____THREE____ONE____ONE______FOUR____SIX______ONE__ or gp_EGW__ZERO____FIVE____THREE____ONE____TWO______FOUR____SIX______ONE__ or gp_EGV__NINE____THREE____SIX____SEVEN____NINE______FOUR____SIX______ONE__ or gp_EGW__ZERO____FIVE____THREE____ONE____THREE______FOUR____SIX______ONE__ or gp_EGW__ZERO____ONE____ONE____EIGHT____TWO______FOUR____SIX______ONE__ or gp_EGV__NINE____SEVEN____TWO____FOUR____SIX______FOUR____SIX______ONE__ or gp_EGW__ONE____ZERO____ZERO____NINE____SIX______FOUR____SIX______ONE__ or gp_EGW__ONE____ZERO____ONE____ZERO____TWO______FOUR____SIX______ONE__ or gp_EGW__ZERO____FIVE____THREE____ONE____SIX______FOUR____SIX______ONE__ or gp_EGW__ONE____FIVE____TWO____SIX____SEVEN______FOUR____SIX______ONE__ or gp_EGV__NINE____SIX____EIGHT____FIVE____SEVEN______FOUR____SIX______ONE__ or gp_EGV__NINE____SIX____EIGHT____FIVE____TWO______FOUR____SIX______ONE__ or gp_EGW__ONE____FOUR____TWO____THREE____SEVEN______FOUR____SIX______ONE__ or gp_EGW__ONE____ZERO____FOUR____FIVE____TWO______FOUR____SIX______ONE__ or gp_EGV__NINE____EIGHT____THREE____THREE____TWO______FOUR____SIX______ONE__ or gp_EGV__NINE____SIX____EIGHT____FIVE____SIX______FOUR____SIX______ONE__ or gp_EGW__ZERO____FIVE____THREE____ONE____ZERO______FOUR____SIX______ONE__ or gp_EGV__NINE____SEVEN____TWO____FIVE____THREE______FOUR____SIX______ONE__ or gp_EGV__NINE____NINE____FIVE____FIVE____THREE______FOUR____SIX______ONE__ or gp_EGW__ONE____FOUR____SEVEN____SEVEN____TWO______FOUR____SIX______ONE__ or gp_EGW__ZERO____FIVE____THREE____ONE____FOUR______FOUR____SIX______ONE__ or gp_EGW__ZERO____ONE____TWO____TWO____ZERO______FOUR____SIX______ONE__ or gp_EGW__ZERO____FIVE____SIX____NINE____THREE______FOUR____SIX______ONE__ or gp_EGW__ONE____FOUR____THREE____NINE____EIGHT______FOUR____SIX______ONE__ or gp_EGW__ONE____ZERO____THREE____ZERO____FIVE______FOUR____SIX______ONE__ or gp_EGW__ONE____FOUR____TWO____ONE____FIVE______FOUR____SIX______ONE__ or gp_EGV__NINE____SIX____EIGHT____FIVE____THREE______FOUR____SIX______ONE__ or gp_EGV__NINE____SEVEN____TWO____FOUR____SEVEN______FOUR____SIX______ONE__ or gp_EGV__NINE____SEVEN____TWO____FOUR____EIGHT______FOUR____SIX______ONE__ or gp_EGV__NINE____SIX____EIGHT____FIVE____EIGHT______FOUR____SIX______ONE__ or gp_EGV__NINE____SEVEN____TWO____FIVE____ZERO______FOUR____SIX______ONE__ or gp_EGV__NINE____SIX____THREE____FOUR____SEVEN______FOUR____SIX______ONE__.
- (17R)-hydroxydocosahexaenoate + oxygen => (7S,17R)-17-hydroxy-7-hydroperoxydocosahexaenoate in the cytosol. (17R)-hydroxydocosahexaenoate 7-lipoxygenase, encoded by gp_EGV__NINE____THREE____EIGHT____ZERO____ONE______FOUR____SIX______ONE__.
- (7S,17R)-17-hydroxy-7-hydroperoxydocosahexaenoate => 7(8)-epoxy-17R-hydroxy-docosahexaenoate + H2O in the cytosol. (17R)-hydroxydocosahexaenoate 7-lipoxygenase, encoded by gp_EGV__NINE____THREE____EIGHT____ZERO____ONE______FOUR____SIX______ONE__.
- (17R)-hydroxydocosahexaenoate + oxygen => (4S,17R)-17-hydroxy-4-hydroperoxydocosahexaenoate in the cytosol. (17R)-hydroxydocosahexaenoate 4-lipoxygenase, encoded by gp_EGV__NINE____THREE____EIGHT____ZERO____ONE______FOUR____SIX______ONE__.
- (4S,17R)-17-hydroxy-4-hydroperoxydocosahexaenoate => 4,5-epoxy-17R-hydroxy-docosahexaenoate + H2O in the cytosol. (17R)-hydroxydocosahexaenoate 4-lipoxygenase, encoded by gp_EGV__NINE____THREE____EIGHT____ZERO____ONE______FOUR____SIX______ONE__.

Subsystem: aspirin triggered resolvin D biosynthesis